A KEGG organism pathway
Organism: Enterobacter hormaechei NCTC 9394 (Prokaryotes > Bacteria > Enterobacteria > Enterobacter)
Genes are placed on KEGG's reference pathway by orthology. The organism may not use every step.

Genes:
ENC_10100: D-alanyl-D-alanine dipeptidase [K08641; EC 3.4.13.22]
ENC_46040: D-alanine--D-alanine ligase [K01921; EC 6.3.2.4]
ENC_04840: alanine racemase [K01775; EC 5.1.1.1]
ENC_07050: alanine racemase [K01775; EC 5.1.1.1]
ENC_45980: UDP-N-acetylmuramoyl-tripeptide--D-alanyl-D-alanine ligase [K01929; EC 6.3.2.10]
ENC_45990: Phospho-N-acetylmuramoyl-pentapeptide-transferase [K01000; EC 2.7.8.13]
ENC_46020: UDP-N-acetylglucosamine--N-acetylmuramyl-(pentapeptide) pyrophosphoryl-undecaprenol N-acetylglucosamine transferase [K02563; EC 2.4.1.227]

The pathway described above: Vancomycin resistance - Enterobacter hormaechei NCTC 9394
KEGG pathway eclo01502
Class: Human Diseases > Drug resistance: antimicrobial

Vancomycin (VCM) is a glycopeptide antibiotic agent that inhibits the synthesis of peptidolgycan in the production of bacterial cell walls. It is active in most Gram-positive bacteria and acts by binding to the D-Ala-D-Ala C-terminus of pentapeptide, thus blocking the addition of subunits to the peptidoglycan backbone. The resistance to VCM was first described among enterococci in the late 1980s in Europe. Subsequently, vancomycin-resistant enteococci (VRE) have been observed in many countries. The genes encoding resistance are carried on plasmids that can tranfer themselves from cell to cell and on tranponsons that can jump from plamids to the chromosome. Up to now, at least six resistance operon types are characterized, namely VanA, VanB, VanC, VanD, VanE and VanG. The VanA and VanB operons are detected on plasmids or in the chromosome, whereas the rest are found in the chromosome. In addition, Streptomyces, which is non-pathogenic, non-glycopeptide-producing actinomycete, also shows high-level resistance to VCM. In Streptomyces, novel genes (vanK and vanJ) are characterized with no counterparts found in the resistance clusters of pathogenic bacteria. The expression of vancomycin resistance pathway is induced by the VanS-VanR two component system, and D-Ala-D-Lac or D-Ala-D-Ser dipsipeptides are formed in place of D-Ala-D-Ala dipeptide. Thus, VCM cannot bind to pentadepsipeptide[D-Lac] or pentadepsipeptide[D-Ser]. The D-Ala-D-Lac variation shows high levels of resistance to VCM, especially in VanA type, wheras the D-Ala-D-Ser variation shows low levels of resistance. The modified pepidoglycan can interact with cross-linking enzymes (PBPs), thus cell wall is successfully formed.

Related pathways:
Peptidoglycan biosynthesis
